# Cardiolipin Biosynthesis CL(a-13:0/i-14:0/i-14:0/i-12:0)[rac] (PW398266)

Organism: Homo sapiens
Category: Metabolic

## Summary
Cardiolipin (CL) is an important component of the inner mitochondrial membrane where it constitutes about 20% of the total lipid composition. It is essential for the optimal function of numerous enzymes that are involved in mitochondrial energy metabolism (Wikipedia). Cardiolipin biosynthesis occurs mainly in the mitochondria, but there also exists an alternative synthesis route for CDP-diacylglycerol that takes place in the endoplasmic reticulum. This second route may supplement this pathway. All membrane-localized enzymes are coloured dark green in the image. First, dihydroxyacetone phosphate (or glycerone phosphate) from glycolysis is used by the cytosolic enzyme glycerol-3-phosphate dehydrogenase [NAD(+)] to synthesize sn-glycerol 3-phosphate. Second, the mitochondrial outer membrane enzyme glycerol-3-phosphate acyltransferase esterifies an acyl-group to the sn-1 position of sn-glycerol 3-phosphate to form 1-acyl-sn-glycerol 3-phosphate (lysophosphatidic acid or LPA). Third, the enzyme 1-acyl-sn-glycerol-3-phosphate acyltransferase converts LPA into phosphatidic acid (PA or 1,2-diacyl-sn-glycerol 3-phosphate) by esterifying an acyl-group to the sn-2 position of the glycerol backbone. PA is then transferred to the inner mitochondrial membrane to continue cardiolipin synthesis. Fourth, magnesium-dependent phosphatidate cytidylyltransferase catalyzes the conversion of PA into CDP-diacylglycerol. Fifth, CDP-diacylglycerol--glycerol-3-phosphate 3-phosphatidyltransferase synthesizes phosphatidylglycerophosphate (PGP). Sixth, phosphatidylglycerophosphatase and protein-tyrosine phosphatase dephosphorylates PGP to form phosphatidylglycerol (PG). Last, cardiolipin synthase catalyzes the synthesis of cardiolipin by transferring a phosphatidyl group from a second CDP-diacylglycerol to PG. It requires a divalent metal cation cofactor.

## Reactions among these elements
1. Dihydroxyacetone phosphate + NADH => Glycerol 3-phosphate + NAD; catalysed by Glycerol-3-phosphate dehydrogenase [NAD(+)], cytoplasmic (GPD1)
2. Anteisotridecanoyl-CoA + Glycerol 3-phosphate => Coenzyme A + LysoPA(a-13:0/0:0); catalysed by Glycerol-3-phosphate acyltransferase (GPAM)
3. LysoPA(a-13:0/0:0) + Isotetradecanoyl-CoA => PA(a-13:0/i-14:0) + Coenzyme A; catalysed by 1-Acyl-sn-glycerol-3-phosphate acyltransferase epsilon (AGPAT5)
4. Cytidine triphosphate + PA(a-13:0/i-14:0) => Pyrophosphate + CDP-DG(a-13:0/i-14:0); catalysed by Phosphatidate cytidylyltransferase 2 (CDS2)
5. CDP-DG(a-13:0/i-14:0) + Glycerol 3-phosphate => PGP(a-13:0/i-14:0) + Cytidine monophosphate; catalysed by CDP-diacylglycerol--glycerol-3-phosphate 3-phosphatidyltransferase, mitochondrial (PGS1)

## Proteins
Glycerol-3-phosphate dehydrogenase [NAD(+)], cytoplasmic (GPD1, P21695); 1-Acyl-sn-glycerol-3-phosphate acyltransferase epsilon (AGPAT5, Q9NUQ2); Phosphatidate cytidylyltransferase 2 (CDS2, O95674); CDP-diacylglycerol--glycerol-3-phosphate 3-phosphatidyltransferase, mitochondrial (PGS1, Q32NB8); Phosphatidylglycerophosphatase and protein-tyrosine phosphatase 1 (PTPMT1, Q8WUK0); Cardiolipin synthase (CRLS1, Q9UJA2); Glycerol-3-phosphate acyltransferase

## Genes in the diagram
GPAM

## Metabolites
Anteisotridecanoyl-CoA; CDP-DG(a-13:0/i-14:0); CDP-DG(i-14:0/i-12:0); Coenzyme A; Cytidine monophosphate; Cytidine triphosphate; Dihydroxyacetone phosphate; Glycerol 3-phosphate; Hydrogen Ion; Isotetradecanoyl-CoA; LysoPA(a-13:0/0:0); NAD; NADH; PA(a-13:0/i-14:0); PG(16:0/16:0); PGP(a-13:0/i-14:0); Phosphate; Pyrophosphate; Water

## References
PMID 16678169, PMID 21173190, PMID 22409430, PMID 18238778, PMID 16460752